Riboflavin metabolism in Mycobacterium canettii CIPT 140070008
Subsystem of Path2Models BMID000000142729, a genome-scale metabolic model of Mycobacterium canettii CIPT 140070008. It holds 10 reactions and 7 genes.
The model assigns no subsystems; reactions are grouped by the KEGG pathway of their KEGG reaction, so a group may be only a fragment of its pathway. Arrows are two-way because the pipeline did not curate directions.

reaction | equation | compartment | EC | gene rule | PMID
ATP:FMN adenylyltransferase | H(+) + ATP + flavin mononucleotide <=> diphosphate(3-) + FAD | intracellular | 2.7.7.2 | BN43_40474 | -
GTP 7,8-8,9-dihydrolase (diphosphate-forming) | 3 H2O + GTP <=> 2 H(+) + diphosphate(3-) + formate + 2,5-diamino-4-hydroxy-6-(5-phosphonatoribosylamino)pyrimidine(3-) | intracellular | 3.5.4.25 | BN43_30523 or BN43_31091 | -
2,5-Diamino-6-hydroxy-4-(5-phosphoribosylamino)-pyrimidine 2-aminohydrolase | H(+) + H2O + 2,5-diamino-4-hydroxy-6-(5-phosphonatoribosylamino)pyrimidine(3-) <=> NH4(+) + 5-amino-6-(5-phospho-D-ribosylamino)uracil | intracellular | 3.5.4.26 | BN43_30517 | -
5-amino-6-(5-phosphoribitylamino)uracil:NADP+ 1'-oxidoreductase | H(+) + 5-amino-6-(5-phospho-D-ribosylamino)uracil + NADPH <=> 5-amino-6-(5-phospho-D-ribitylamino)uracil + NADP(+) | intracellular | 1.1.1.193 | BN43_30517 | -
D-ribulose 5-phosphate formate-lyase (L-3,4-dihydroxybutan-2-one 4-phosphate-forming) | H(+) + 1-deoxy-L-glycero-tetrulose 4-phosphate + formate <=> D-ribulose 5-phosphate(2-) | intracellular | 4.1.99.12 | BN43_30523 or BN43_31091 | -
ATP:riboflavin 5'-phosphotransferase | H(+) + flavin mononucleotide + ADP <=> riboflavin + ATP | intracellular | 2.7.1.26 | BN43_40474 | -
6,7-Dimethyl-8-(1-D-ribityl)lumazine:6,7-dimethyl-8-(1-D-ribityl)lumazine 2,3-butanediyltransferase | H(+) + riboflavin + 5-amino-6-(D-ribitylamino)uracil <=> H(+) + 2 6,7-dimethyl-8-(1-D-ribityl)lumazine | intracellular | 2.5.1.9 | BN43_30520 | -
5-amino-6-(D-ribitylamino)uracil butanedionetransferase | H(+) + 6,7-dimethyl-8-(1-D-ribityl)lumazine + 2 H2O + phosphate <=> H(+) + 1-deoxy-L-glycero-tetrulose 4-phosphate + 5-amino-6-(D-ribitylamino)uracil | intracellular | 2.5.1.78, 2.5.1.9 | BN43_30524 | -
CTP:riboflavin 5'-phosphotransferase | H(+) + CDP + flavin mononucleotide <=> riboflavin + CTP(3-) | intracellular | 2.7.1.161 | BN43_40474 | -
R09083 | 5,6-dimethylbenzimidazole + H2O + D-erythrose 4-phosphate(2-) <=> FMNH2 + dioxygen | intracellular | 1.14.99.40 | BN43_10338 | -

Genes: BN43_30523, BN43_31091, BN43_40474, BN43_30517, BN43_30524, BN43_30520, BN43_10338